Path2Models BMID000000142262: genome-scale metabolic model of Dehalococcoides mccartyi DCMB5
Generated automatically from KEGG and MetaCyc with the SuBliMinaL Toolbox for the Path2Models project (PMID 24180668). The file also holds 559 placeholder transport steps without genes, one for each metabolite, which are not listed.

The model has 486 reactions, 1061 metabolites and 289 genes. Metabolites by compartment: intracellular 515, extracellular 513, biomass 33.
The model assigns no subsystems; reactions are grouped by the KEGG pathway of their KEGG reaction, so a group may be only a fragment of its pathway. Arrows are two-way because the pipeline did not curate directions.

Subsystems (reactions, genes):
- Purine metabolism: 61, 40
- Pyrimidine metabolism: 37, 32
- Fatty acid biosynthesis: 33, 6
- Phenylalanine, tyrosine and tryptophan biosynthesis: 29, 23
- Glycolysis / Gluconeogenesis: 28, 21
- Valine, leucine and isoleucine biosynthesis: 23, 10
- Aminoacyl-tRNA biosynthesis: 22, 25
- Arginine and proline metabolism: 21, 14
- Pyruvate metabolism: 20, 17
- Methane metabolism: 18, 24
- Pantothenate and CoA biosynthesis: 18, 13
- Porphyrin and chlorophyll metabolism: 17, 13
- Alanine, aspartate and glutamate metabolism: 16, 13
- Pentose phosphate pathway: 14, 9
- Carbon fixation pathways in prokaryotes: 14, 21
- Nicotinate and nicotinamide metabolism: 14, 8
- Carbon fixation in photosynthetic organisms: 13, 9
- Glycine, serine and threonine metabolism: 13, 14
- One carbon pool by folate: 13, 8
- Terpenoid backbone biosynthesis: 13, 10
- Folate biosynthesis: 12, 5
- Citrate cycle (TCA cycle): 11, 11
- Cysteine and methionine metabolism: 11, 10
- Lysine biosynthesis: 11, 9
- Amino sugar and nucleotide sugar metabolism: 10, 6
- Reactions with no subsystem: 10, 18
- Fructose and mannose metabolism: 9, 6
- Riboflavin metabolism: 9, 5
- Galactose metabolism: 8, 4
- Glyoxylate and dicarboxylate metabolism: 8, 9
- Valine, leucine and isoleucine degradation: 8, 6
- Biotin metabolism: 8, 4
- Ubiquinone and other terpenoid-quinone biosynthesis: 7, 6
- Histidine metabolism: 7, 9
- Nitrogen metabolism: 6, 4
- Thiamine metabolism: 6, 5
- Biosynthesis of unsaturated fatty acids: 5, 5
- Propanoate metabolism: 5, 7
- Phenylalanine metabolism: 5, 4
- Glycerophospholipid metabolism: 5, 7
- C5-Branched dibasic acid metabolism: 4, 5
- Starch and sucrose metabolism: 3, 2
- Butanoate metabolism: 3, 6
- Glucosinolate biosynthesis: 3, 1
- Tryptophan metabolism: 3, 1
- Tyrosine metabolism: 3, 2
- Selenocompound metabolism: 3, 2
- Glutathione metabolism: 3, 2
- Streptomycin biosynthesis: 3, 3
- Lipopolysaccharide biosynthesis: 3, 2
- D-Glutamine and D-glutamate metabolism: 3, 3
- Inositol phosphate metabolism: 2, 2
- Pentose and glucuronate interconversions: 2, 2
- Sulfur metabolism: 2, 2
- Tropane, piperidine and pyridine alkaloid biosynthesis: 2, 2
- Novobiocin biosynthesis: 2, 3
- Isoquinoline alkaloid biosynthesis: 2, 2
- beta-Alanine metabolism: 2, 2
- Vitamin B6 metabolism: 2, 3
- Cyanoamino acid metabolism: 1, 1
- Benzoxazinoid biosynthesis: 1, 1
- Butirosin and neomycin biosynthesis: 1, 1
- Polyketide sugar unit biosynthesis: 1, 1
- Glycerolipid metabolism: 1, 4
- Nitrotoluene degradation: 1, 7
- D-Alanine metabolism: 1, 1
- Peptidoglycan biosynthesis: 1, 1
- Fatty acid elongation: 1, 2
- Fatty acid degradation: 1, 2
- Zeatin biosynthesis: 1, 1
- Taurine and hypotaurine metabolism: 1, 1
- Biosynthesis of ansamycins: 1, 1
- Aminobenzoate degradation: 1, 1

Biomass reaction BIOMASS_REACTION: glycine + L-tyrosine zwitterion + L-aspartate(1-) + L-lysinium(1+) + L-threonine zwitterion + L-isoleucine zwitterion + L-leucine zwitterion + L-valine zwitterion + L-argininium(1+) + L-asparagine zwitterion + glutamate(1-) + L-glutamine zwitterion + L-proline + L-histidine zwitterion + L-alanine zwitterion + L-serine + L-cysteine zwitterion + L-methionine zwitterion + L-phenylalanine + L-tryptophan zwitterion + AMP + GMP(3-) + CMP + UMP(2-) + dAMP + dGMP(2-) + dCMP(2-) + dTMP + glycogen + ATP => ADP + phosphate + biomass